One subsystem of Path2Models BMID000000142326, a genome-scale metabolic model of Natronococcus occultus SP4: 16 reactions and 17 genes.
The model assigns no subsystems; reactions are grouped by the KEGG pathway of their KEGG reaction, so a group may be only a fragment of its pathway. Arrows are two-way because the pipeline did not curate directions.

- D-fructofuranose 1,6-bisphosphate(4-) <-> D-glyceraldehyde 3-phosphate + glycerone phosphate in the intracellular. D-fructose-1,6-bisphosphate D-glyceraldehyde-3-phosphate-lyase (glycerone-phosphate-forming) (EC 4.1.2.13), encoded by NATOC_RS03075 [Natoc_0637] or NATOC_RS04695 [Natoc_0974].
- glycerone phosphate <-> D-glyceraldehyde 3-phosphate in the intracellular. D-glyceraldehyde-3-phosphate aldose-ketose-isomerase (EC 5.3.1.1), encoded by tpiA [Natoc_3607].
- H(+) + NADH(2-) + 3-phosphonato-D-glyceroyl phosphate(4-) <-> D-glyceraldehyde 3-phosphate + NAD(+) + phosphate in the intracellular. D-glyceraldehyde-3-phosphate:NAD+ oxidoreductase (phosphorylating) (EC 1.2.1.12, 1.2.1.13, 1.2.1.59), encoded by NATOC_RS00905 [Natoc_0189] or gap [Natoc_0190].
- H(+) + 3-phosphonato-D-glyceroyl phosphate(4-) + NADPH <-> NADP(+) + D-glyceraldehyde 3-phosphate + phosphate in the intracellular. D-glyceraldehyde-3-phosphate:NADP+ oxidoreductase (phosphorylating) (EC 1.2.1.13, 1.2.1.59), encoded by NATOC_RS00905 [Natoc_0189] or gap [Natoc_0190].
- CO(2) + pyruvate + NADPH <-> NADP(+) + (S)-malate in the intracellular. (S)-Malate:NADP+ oxidoreductase(oxaloacetate-decarboxylating) (EC 1.1.1.38, 1.1.1.39, 1.1.1.40, 4.1.1.3), encoded by NATOC_RS06645 [Natoc_1392] or NATOC_RS20615 [Natoc_4313].
- H(+) + NADH(2-) + oxaloacetate <-> NAD(+) + (S)-malate in the intracellular. (S)-malate:NAD+ oxidoreductase (EC 1.1.1.299, 1.1.1.37, 1.1.1.38), encoded by mdh [Natoc_4026].
- NAD(+) + (S)-malate <-> NADH(2-) + CO(2) + pyruvate in the intracellular. (S)-malate:NAD+ oxidoreductase (decarboxylating) (EC 1.1.1.38, 1.1.1.39, 1.1.1.40, 4.1.1.3), encoded by NATOC_RS06645 [Natoc_1392] or NATOC_RS20615 [Natoc_4313].
- CO(2) + ADP + phosphoenolpyruvate <-> ATP + oxaloacetate in the intracellular. ATP:oxaloacetate carboxy-lyase (transphosphorylating;phosphoenolpyruvate-forming) (EC 4.1.1.49), encoded by NATOC_RS07890 [Natoc_1650] or ppc [Natoc_1416].
- oxaloacetate + L-glutamate <-> 2-oxoglutarate + L-aspartate(1-) in the intracellular. L-Aspartate:2-oxoglutarate aminotransferase (EC 2.6.1.1), encoded by NATOC_RS04790 [Natoc_0994] or NATOC_RS17485 [Natoc_3660] or NATOC_RS20165 [Natoc_4216].
- pyruvate + L-glutamate <-> 2-oxoglutarate + L-alanine zwitterion in the intracellular. L-Alanine:2-oxoglutarate aminotransferase (EC 2.6.1.2), encoded by NATOC_RS08335 [Natoc_1744] or NATOC_RS04790 [Natoc_0994] or NATOC_RS17485 [Natoc_3660] or NATOC_RS20165 [Natoc_4216].
- H(+) + oxaloacetate + phosphate <-> CO(2) + H2O + phosphoenolpyruvate in the intracellular. phosphate:oxaloacetate carboxy-lyase (adding phosphate;phosphoenolpyruvate-forming) (EC 4.1.1.31), encoded by ppc [Natoc_1416] or NATOC_RS07890 [Natoc_1650].
- H(+) + oxaloacetate + NADPH <-> NADP(+) + (S)-malate in the intracellular. (S)-malate:NADP+ oxidoreductase (EC 1.1.1.299, 1.1.1.82), encoded by mdh [Natoc_4026].
- D-erythrose 4-phosphate(2-) + glycerone phosphate <-> sedoheptulose 1,7-bisphosphate(4-) in the intracellular. Sedoheptulose 1,7-bisphosphate D-glyceraldehyde-3-phosphate-lyase (EC 4.1.2.-, 4.1.2.13), encoded by NATOC_RS03075 [Natoc_0637] or NATOC_RS04695 [Natoc_0974].
- H2O + D-fructofuranose 1,6-bisphosphate(4-) <-> beta-D-fructofuranose 6-phosphate(2-) + phosphate in the intracellular. D-Fructose-1,6-bisphosphate 1-phosphohydrolase (EC 3.1.3.11), encoded by NATOC_RS04700 [Natoc_0975].
- 3-phosphonato-D-glyceroyl phosphate(4-) + ADP <-> 3-phospho-D-glycerate + ATP in the intracellular. ATP:3-phospho-D-glycerate 1-phosphotransferase (EC 2.7.2.3), encoded by NATOC_RS00915 [Natoc_0191].
- D-ribulose 5-phosphate(2-) <-> D-ribose 5-phosphate in the intracellular. D-ribose-5-phosphate aldose-ketose-isomerase (EC 5.3.1.20, 5.3.1.6), encoded by rpiA [Natoc_4054].

Subsystem: Carbon fixation in photosynthetic organisms